Nucleotide salvage pathway in Staphylococcus epidermidis AU12 03
Subsystem of AGORA2 Staphylococcus epidermidis AU12 03, a genome-scale metabolic model of Staphylococcus epidermidis AU12 03, version 2.01. It holds 4 reactions and 7 genes.

1. Adenine Phosphoribosyltransferase, EC 2.4.2.7, 2.4.2.8
   Adenine + 5-Phospho-alpha-D-ribose 1-diphosphate → AMP + Diphosphate  (cytosol)
   Genes: EQW00_RS06090 [WP_001832698.1] or B440_RS10150

2. Guanine Phosphoribosyltransferase, EC 2.4.2.22, 2.4.2.7, 2.4.2.8
   Guanine + 5-Phospho-alpha-D-ribose 1-diphosphate → GMP + Diphosphate  (cytosol)
   Genes: B440_RS00140 or hpt [WP_001832216.1]

3. Hypoxanthine Phosphoribosyltransferase (Hypoxanthine), EC 2.4.2.8
   Hypoxanthine + 5-Phospho-alpha-D-ribose 1-diphosphate → IMP + Diphosphate  (cytosol)
   Genes: hpt [WP_001832216.1] or B440_RS00140

4. uracil phosphoribosyltransferase, EC 2.4.2.9
   5-Phospho-alpha-D-ribose 1-diphosphate + uracil → Diphosphate + UMP  (cytosol)
   Genes: B440_RS08105 and (B440_RS08105 or upp [WP_001829916.1] or B440_RS00880)